Galactose metabolism - Polaribacter sp. BM10
KEGG pathway pola00052
Organism: Polaribacter sp. BM10 (Prokaryotes > Bacteria > Bacteroidota > Polaribacter)
The steps and any description are KEGG's general ones. This genome's genes are matched to them by orthology.
Class: Metabolism > Carbohydrate metabolism

[Galactose degradation, Leloir pathway, galactose => alpha-D-glucose-1P (module M00632, complete in this genome)]
1) D-Galactose <=> alpha-D-Galactose (R10619, EC 5.1.3.3). Catalysed by aldose 1-epimerase: BXQ17_12180.
2) alpha-D-Galactose => alpha-D-Galactose 1-phosphate. ATP + alpha-D-Galactose <=> ADP + alpha-D-Galactose 1-phosphate (R01092, EC 2.7.1.6). Catalysed by galactokinase: BXQ17_12175.
3) alpha-D-Galactose 1-phosphate + UDP-glucose <=> UDP-alpha-D-galactose + D-Glucose 1-phosphate. UDP-glucose + alpha-D-Galactose 1-phosphate <=> D-Glucose 1-phosphate + UDP-alpha-D-galactose (R00955, EC 2.7.7.12). Catalysed by UDPglucose--hexose-1-phosphate uridylyltransferase: BXQ17_12170.
4) UDP-alpha-D-galactose <=> UDP-glucose. UDP-glucose <=> UDP-alpha-D-galactose (R00291, EC 5.1.3.2). Catalysed by UDP-glucose 4-epimerase: BXQ17_06930, BXQ17_12190, BXQ17_02120.

[Further reactions]
* D-Tagatose 6-phosphate <=> D-Tagatose 1,6-bisphosphate. D-Tagatose 6-phosphate + ATP <=> D-Tagatose 1,6-bisphosphate + ADP (R03236, EC 2.7.1.11). Catalysed by 6-phosphofructokinase 1: BXQ17_00375.
* D-Tagatose 6-phosphate <=> D-Tagatose 1,6-bisphosphate. CTP + D-Tagatose 6-phosphate <=> CDP + D-Tagatose 1,6-bisphosphate (R03237, EC 2.7.1.11). Catalysed by 6-phosphofructokinase 1: BXQ17_00375.
* D-Tagatose 6-phosphate <=> D-Tagatose 1,6-bisphosphate. UTP + D-Tagatose 6-phosphate <=> UDP + D-Tagatose 1,6-bisphosphate (R03238, EC 2.7.1.11). Catalysed by 6-phosphofructokinase 1: BXQ17_00375.
* D-Tagatose 6-phosphate <=> D-Tagatose 1,6-bisphosphate. ITP + D-Tagatose 6-phosphate <=> IDP + D-Tagatose 1,6-bisphosphate (R03239, EC 2.7.1.11). Catalysed by 6-phosphofructokinase 1: BXQ17_00375.
* Lactose => alpha-D-Glucose + D-Galactose. Lactose + H2O <=> alpha-D-Glucose + D-Galactose (R01678, EC 3.2.1.23). Catalysed by beta-galactosidase: BXQ17_09735, BXQ17_09775, BXQ17_09895, BXQ17_12325.
* Galactan => D-Galactose. Galactan + H2O <=> D-Galactose + Galactan (R01105, EC 3.2.1.23). Catalysed by beta-galactosidase: BXQ17_09735, BXQ17_09775, BXQ17_09895, BXQ17_12325.
* Sucrose => D-Glucose + D-Fructose. Sucrose + H2O <=> D-Fructose + D-Glucose (R00801, EC 3.2.1.20). Catalysed by alpha-glucosidase: BXQ17_13730.
* D-Glucose 1-phosphate <=> alpha-D-Glucose 6-phosphate (R00959, EC 5.4.2.2). Catalysed by phosphoglucomutase: BXQ17_05195.

[Modules complete in this genome]
* Galactose degradation, Leloir pathway, galactose => alpha-D-glucose-1P (M00632)
* UDP-Gal biosynthesis, Gal => UDP-Gal (M00554)
